One subsystem of AGORA 1.03 Morganella morganii subsp. morganii KT, a genome-scale metabolic model of Morganella morganii subsp. morganii KT: 15 reactions and 17 genes.

- D-ribulose 5-phosphate(2-) -> 3,4-dihydroxy-2-butanone 4-phosphate + Formate + H+ in the cytosol. 3,4-Dihydroxy-2-butanone-4-phosphate synthase (EC 4.1.99.12), encoded by 1124991.3.peg.2109.
- 4-(1-D-Ribitylamino)-5-aminouracil + 3,4-dihydroxy-2-butanone 4-phosphate -> 6,7-Dimethyl-8-(1-D-ribityl)lumazine + 2 H2O + phosphate in the cytosol. riboflavin synthase (EC 2.5.1.78, 2.5.1.9), encoded by 1124991.3.peg.1470.
- 2 6,7-Dimethyl-8-(1-D-ribityl)lumazine -> 4-(1-D-Ribitylamino)-5-aminouracil + Riboflavin in the cytosol. riboflavin synthase (EC 2.5.1.9), encoded by 1124991.3.peg.609 or 1124991.3.peg.871.
- H+ + NADH + Riboflavin -> NAD+ + Reduced riboflavin in the cytosol. flavin reductase (NAD) (EC 1.5.1.36, 1.5.1.41), encoded by g.24411.CDS.2113.
- ATP + Riboflavin -> ADP + FMN + H+ in the cytosol. Riboflavin Kinase (EC 2.7.1.26), encoded by 1124991.3.peg.2087.
- ATP + FMN + H+ -> FAD + Diphosphate in the cytosol. FMN Adenylyltransferase (EC 2.7.7.2), encoded by 1124991.3.peg.2087.
- 4 Fe2+ + 4 H+ + O2 -> 4 Fe3+ + 2 H2O in the cytosol. Ferroxidase (EC 1.16.3.1), encoded by g.24411.CDS.214.
- GTP + 3 H2O -> 2,5-Diamino-6-hydroxy-4-(5-phosphoribosylamino)-pyrimidine + Formate + 2 H+ + Diphosphate in the cytosol. GTP cyclohydrolase II, encoded by g.24411.CDS.2930.
- 2,5-Diamino-6-hydroxy-4-(5-phosphoribosylamino)-pyrimidine + H2O + H+ -> 5-Amino-6-(5-phosphoribosylamino)uracil + Ammonium in the cytosol. diaminohydroxyphosphoribosylaminopyrimidine deaminase, encoded by (g.24411.CDS.1207 and g.24411.CDS.1207) or g.24411.CDS.1593.
- 5-Amino-6-(5-phosphoribosylamino)uracil + H+ + NADPH -> 5-Amino-6-(5-phosphoribitylamino)uracil + NADP+ in the cytosol. 5-amino-6-(5-phosphoribosylamino)uracil reductase (EC 1.1.1.193), encoded by 1124991.3.peg.1469.
- 5-Amino-6-(5-phosphoribitylamino)uracil + H2O -> 4-(1-D-Ribitylamino)-5-aminouracil + phosphate in the cytosol. pyrimidine phosphatase (EC 3.1.3.-, 3.1.3.104), encoded by unknown gene.
- GTP + 3 H2O -> 2,5-Diamino-6-(ribosylamino)-4-(3H)-pyrimidinone 5-phosphate + Formate + 2 H+ + Diphosphate in the cytosol. GTP cyclohydrolase II (25drapp) (EC 3.5.4.25), encoded by 1124991.3.peg.2994.
- 2,5-Diamino-6-(ribosylamino)-4-(3H)-pyrimidinone 5-phosphate + H2O + H+ -> 5-Amino-6-(5-phosphoribosylamino)uracil + Ammonium in the cytosol. diaminohydroxyphosphoribosylaminopryrimidine deaminase (25drapp) (EC 3.5.4.26), encoded by 1124991.3.peg.1469 or 1124991.3.peg.2507.
- ATP + GTP -> AMP + Guanosine 3-diphosphate 5-triphosphate + H+ in the cytosol. GTP diphosphokinase (EC 2.7.6.5), encoded by g.24411.CDS.1695 or g.24411.CDS.1102.
- H2O + NMN -> phosphate + N-Ribosylnicotinamide in the cytosol. 5-Nucleotidase (dTMP) (EC 3.1.3.35, 3.1.3.5, 3.1.3.89), encoded by g.24411.CDS.1310 or g.24411.CDS.387.

Subsystem: Vitamin B2 metabolism